Nitrogen metabolism in Plesiomonas shigelloides
Subsystem of KBase model GCF_900087055.1, a genome-scale metabolic model of Plesiomonas shigelloides. It holds 4 reactions and 3 genes.
The model file names no subsystems; reactions are grouped by the subsystem or pathway that their identifiers have in BiGG, VMH, KEGG or MetaCyc, so a group may be only a fragment of its pathway.

1. carbonate hydro-lyase (carbon-dioxide-forming) (rxn00102_c0), EC 4.2.1.1
   H+ + H2CO3 <-> H2O + CO2  (cytosol)
   Genes: NCTC7364_RS02120
   KEGG R00132

2. nitric oxide, NAD(P)H2:oxygen oxidoreductase (rxn03990_c0), EC 1.14.12.17
   NADH + 2 O2 + 2 NO <-> NAD + H+ + 2 Nitrate  (cytosol)
   Genes: NCTC7364_RS13430
   KEGG R05724

3. nitric oxide, NADPH2:oxygen oxidoreductase (rxn03991_c0), EC 1.14.12.17
   NADPH + 2 O2 + 2 NO <-> NADP + H+ + 2 Nitrate  (cytosol)
   Genes: NCTC7364_RS13430
   KEGG R05725

4. ammonia:ferricytochrome-c oxidoreductase (rxn03978_c0), EC 1.7.2.2
   2 H2O + NH3 + 6 Cytochrome c3+ <-> 8 H+ + Nitrite + 6 Cytochrome c2+  (cytosol)
   Genes: NCTC7364_RS07640
   KEGG R05712

Genes: NCTC7364_RS02120, NCTC7364_RS13430, NCTC7364_RS07640